Generated by homology with MetaCyc database (JunGeng/Microbiota-D3): L-arginine biosynthesis II (acetyl cycle)
Organism: Clostridium sp. HGF2
5 reactions and 8 genes.

1. acetylornithine aminotransferase;acetylornithine transaminase;N-acetylornithine aminotransferase (ACETYLORNTRANSAM-RXN), EC 2.6.1.11
   2-oxoglutarate + N-acetyl-L-ornithine <-> N-acetyl-L-glutamate 5-semialdehyde + L-glutamate  (system)
   Genes: WP_009587618.1
   Rhea 18052; KEGG R02283

2. carbamoyl phosphate synthase;carbamoyl-phosphate synthetase;carbamoyl phosphate synthetase;glutamine-dependent carbamoyl-phosphate synthase;carbamoyl-phosphate synthase (glutamine-hydrolysing) (CARBPSYN-RXN), EC 6.3.5.5
   2 ATP + L-glutamine + hydrogencarbonate + H2O -> 2 ADP + carbamoyl phosphate + L-glutamate + 2 H+ + phosphate  (system)
   Genes: WP_008817484.1 or WP_008817485.1 or WP_008817490.1 or WP_009587549.1
   Rhea 18634; KEGG R00575

3. L-ornithine carbamoyltransferase;ornithine carbamoyltransferase, catabolic (ORNCARBAMTRANSFER-RXN), EC 2.1.3.3
   carbamoyl phosphate + L-ornithine <-> L-citrulline + H+ + phosphate  (system)
   Genes: WP_002611409.1
   Rhea 19516; KEGG R01398

4. arginosuccinate synthetase;argininosuccinate synthase (ARGSUCCINSYN-RXN), EC 6.3.4.5
   ATP + L-aspartate + L-citrulline -> AMP + L-arginino-succinate + diphosphate + H+  (system)
   Genes: WP_002611420.1
   Rhea 10932; KEGG R01954

5. argininosuccinate lyase;argininosuccinase (ARGSUCCINLYA-RXN), EC 4.3.2.1
   L-arginino-succinate <-> L-arginine + fumarate  (system)
   Genes: WP_008817089.1
   Rhea 24023; KEGG R01086

Genes: WP_002611420.1, WP_008817089.1, WP_009587618.1, WP_008817484.1, WP_008817485.1, WP_008817490.1, WP_009587549.1, WP_002611409.1